EMBL GEMs Citrobacter freundii CFNIH1: Transport, Outer Membrane Porin (part 2 of 2)
Organism: Citrobacter freundii CFNIH1
266 reactions and 17 genes.
The model file names no subsystems; reactions are grouped by the subsystem or pathway that their identifiers have in BiGG, VMH, KEGG or MetaCyc, so a group may be only a fragment of its pathway.

133. Glycine betaine transport via diffusion (extracellular to periplasm)
   Glycine betaine [extracellular space] <=> Glycine betaine [periplasm]
   Genes: WP_038637692.1 or WP_038640648.1 or WP_038640818.1 or WP_038641605.1 or WP_038642212.1

134. Glycerol-2-phosphate transport via diffusion (extracellular to periplasm)
   Glycerol 2-phosphate [extracellular space] <=> Glycerol 2-phosphate [periplasm]
   Genes: WP_038637692.1 or WP_038640648.1 or WP_038640818.1 or WP_038641605.1 or WP_038642212.1

135. Glycerol-3-phosphate transport via diffusion (extracellular to periplasm)
   Glycerol 3-phosphate [extracellular space] <=> Glycerol 3-phosphate [periplasm]
   Genes: WP_038637692.1 or WP_038640648.1 or WP_038640818.1 or WP_038641605.1 or WP_038642212.1

136. D-glycerate transport via diffusion (extracellular to periplasm)
   (R)-Glycerate [extracellular space] <=> (R)-Glycerate [periplasm]
   Genes: WP_038637692.1 or WP_038640648.1 or WP_038640818.1 or WP_038641605.1 or WP_038642212.1

137. Glycolate transport via diffusion (extracellular to periplasm)
   Glycolate [extracellular space] <=> Glycolate [periplasm]
   Genes: WP_038637692.1 or WP_038640648.1 or WP_038640818.1 or WP_038641605.1 or WP_038642212.1

138. Glycerol transport via diffusion (extracellular to periplasm)
   Glycerol [extracellular space] <=> Glycerol [periplasm]
   Genes: WP_003827397.1 or WP_038637692.1 or WP_038640648.1 or WP_038640818.1 or WP_038641605.1 or WP_038642212.1 or WP_038642755.1

139. Glycine transport via diffusion (extracellular to periplasm)
   Glycine [extracellular space] <=> Glycine [periplasm]
   Genes: WP_038637692.1 or WP_038640648.1 or WP_038640818.1 or WP_038641605.1 or WP_038642212.1

140. GMP transport via diffusion (extracellular to periplasm)
   GMP [extracellular space] <=> GMP [periplasm]
   Genes: WP_038637692.1 or WP_038640648.1 or WP_038640818.1 or WP_038641605.1 or WP_038642212.1

141. Guanosine transport via diffusion (extracellular to periplasm)
   Guanosine [extracellular space] <=> Guanosine [periplasm]
   Genes: WP_038637692.1 or WP_038640648.1 or WP_038640818.1 or WP_038641605.1 or WP_038642212.1

142. Glutathione transport via diffusion (extracellular to periplasm)
   Reduced glutathione [extracellular space] <=> Reduced glutathione [periplasm]
   Genes: WP_038637692.1 or WP_038640648.1 or WP_038640818.1 or WP_038641605.1 or WP_038642212.1

143. GTP transport via diffusion (extracellular to periplasm)
   GTP [extracellular space] <=> GTP [periplasm]
   Genes: WP_038637692.1 or WP_038640648.1 or WP_038640818.1 or WP_038641605.1 or WP_038642212.1

144. Hydrogen peroxide transport via diffusion (external)
   Hydrogen peroxide [extracellular space] <=> Hydrogen peroxide [periplasm]
   Genes: WP_038637692.1 or WP_038640648.1 or WP_038640818.1 or WP_038641605.1 or WP_038642212.1

145. H2O transport via diffusion (extracellular to periplasm)
   H2O [extracellular space] <=> H2O [periplasm]
   Genes: WP_003827397.1 or WP_006685431.1 or WP_038635850.1 or WP_038637692.1 or WP_038639429.1 or WP_038640648.1 or WP_038640818.1 or WP_038640896.1 or WP_038641605.1 or WP_038642212.1 or WP_038642755.1 (can also be spontaneous)

146. H2s transport via diffusion (extracellular to periplasm)
   Hydrogen sulfide [extracellular space] <=> Hydrogen sulfide [periplasm]
   Genes: WP_038637692.1 or WP_038640648.1 or WP_038640818.1 or WP_038641605.1 or WP_038642212.1

147. Hydrogen transport via diffusion (extracellular to periplasm)
   H2 [extracellular space] <=> H2 [periplasm]
   Genes: WP_003827397.1 or WP_038637692.1 or WP_038640648.1 or WP_038640818.1 or WP_038641605.1 or WP_038642212.1 or WP_038642755.1

148. 3-hydroxycinnamic acid transport via diffusion (extracellular to periplasm)
   3-hydroxycinnamic acid [extracellular space] <=> 3-hydroxycinnamic acid [periplasm]
   Genes: WP_038637692.1 or WP_038640648.1 or WP_038640818.1 or WP_038641605.1 or WP_038642212.1

149. Mercury (Hg+2) transport via diffusion (extracellular to periplasm)
   Hg2+ [extracellular space] <=> Hg2+ [periplasm]
   Genes: WP_038637692.1 or WP_038640648.1 or WP_038640818.1 or WP_038641605.1 or WP_038642212.1

150. L-histidine transport via diffusion (extracellular to periplasm)
   L-Histidine [extracellular space] <=> L-Histidine [periplasm]
   Genes: WP_038637692.1 or WP_038640648.1 or WP_038640818.1 or WP_038641605.1 or WP_038642212.1

151. L-homoserine transport via diffusion (extracellular to periplasm)
   L-Homoserine [extracellular space] <=> L-Homoserine [periplasm]
   Genes: WP_038637692.1 or WP_038640648.1 or WP_038640818.1 or WP_038641605.1 or WP_038642212.1

152. 3-(3-hydroxyphenyl)propionate transport via diffusion (extracellular to periplasm)
   3-(3-hydroxy-phenyl)propionate [extracellular space] <=> 3-(3-hydroxy-phenyl)propionate [periplasm]
   Genes: WP_038637692.1 or WP_038640648.1 or WP_038640818.1 or WP_038641605.1 or WP_038642212.1

153. Proton transport via diffusion (extracellular to periplasm)
   H+ [extracellular space] <=> H+ [periplasm]
   Genes: WP_003827397.1 or WP_038637692.1 or WP_038640648.1 or WP_038640818.1 or WP_038641605.1 or WP_038642212.1 or WP_038642755.1

154. Hexanoate transport via diffusion (extracellular to periplasm)
   Hexanoate (n-C6:0) [extracellular space] <=> Hexanoate (n-C6:0) [periplasm]
   Genes: WP_038637692.1 or WP_038640648.1 or WP_038640818.1 or WP_038641605.1 or WP_038642212.1

155. Hypoxanthine transport via diffusion (extracellular to periplasm)
   Hypoxanthine [extracellular space] <=> Hypoxanthine [periplasm]
   Genes: WP_003827397.1 or WP_038637692.1 or WP_038640648.1 or WP_038640818.1 or WP_038641605.1 or WP_038642212.1 or WP_038642755.1

156. Citrate transport via diffusion extracellular to periplasm
   Isocitrate [extracellular space] <=> Isocitrate [periplasm]
   Genes: WP_038637692.1 or WP_038638141.1 or WP_038640818.1 or WP_038641176.1 or WP_038642212.1

157. L-idonate transport via diffusion (extracellular to periplasm)
   L-Idonate [extracellular space] <=> L-Idonate [periplasm]
   Genes: WP_038637692.1 or WP_038640648.1 or WP_038640818.1 or WP_038641605.1 or WP_038642212.1

158. L-isoleucine transport via diffusion (extracellular to periplasm)
   L-Isoleucine [extracellular space] <=> L-Isoleucine [periplasm]
   Genes: WP_003827397.1 or WP_038637692.1 or WP_038640648.1 or WP_038640818.1 or WP_038641605.1 or WP_038642212.1 or WP_038642755.1

159. IMP transport via diffusion (extracellular to periplasm)
   IMP [extracellular space] <=> IMP [periplasm]
   Genes: WP_038637692.1 or WP_038640648.1 or WP_038640818.1 or WP_038641605.1 or WP_038642212.1

160. Indole transport via diffusion (extracellular to periplasm)
   Indole [extracellular space] <=> Indole [periplasm]
   Genes: WP_038637692.1 or WP_038640648.1 or WP_038640818.1 or WP_038641605.1 or WP_038642212.1

161. Inositol transport via diffusion (extracellular to periplasm)
   Myo-Inositol [extracellular space] <=> Myo-Inositol [periplasm]
   Genes: WP_038637692.1 or WP_038640648.1 or WP_038640818.1 or WP_038641605.1 or WP_038642212.1

162. Isethionate transport via diffusion (extracellular to periplasm)
   Isethionic acid [extracellular space] <=> Isethionic acid [periplasm]
   Genes: WP_003827397.1 or WP_038637692.1 or WP_038640648.1 or WP_038640818.1 or WP_038641605.1 or WP_038642212.1 or WP_038642755.1

163. Potassium transport via diffusion (extracellular to periplasm)
   Potassium [extracellular space] <=> Potassium [periplasm]
   Genes: WP_003827397.1 or WP_038637692.1 or WP_038640648.1 or WP_038640818.1 or WP_038641605.1 or WP_038642212.1 or WP_038642755.1

164. L-alanyl-D-glutamate transport via diffusion (extracellular to periplasm)
   L-alanine-D-glutamate [extracellular space] <=> L-alanine-D-glutamate [periplasm]
   Genes: WP_038637692.1 or WP_038640818.1 or WP_038642212.1

165. L-alanyl-L-glutamate transport via diffusion (extracellular to periplasm)
   L-alanine-L-glutamate [extracellular space] <=> L-alanine-L-glutamate [periplasm]
   Genes: WP_038637692.1 or WP_038640818.1 or WP_038642212.1

166. Lactose transport via diffusion (extracellular to periplasm)
   Lactose [extracellular space] <=> Lactose [periplasm]
   Genes: WP_038637692.1 or WP_038640648.1 or WP_038640818.1 or WP_038641605.1 or WP_038642212.1

167. L-leucine transport via diffusion (extracellular to periplasm)
   L-Leucine [extracellular space] <=> L-Leucine [periplasm]
   Genes: WP_003827397.1 or WP_038637692.1 or WP_038640648.1 or WP_038640818.1 or WP_038641605.1 or WP_038642212.1 or WP_038642755.1

168. Lipoate transport via diffusion (extracellular to periplasm)
   Lipoate [extracellular space] <=> Lipoate [periplasm]
   Genes: WP_038637692.1 or WP_038640818.1 or WP_038642212.1

169. L-lactate transport via diffusion (extracellular to periplasm)
   L-Lactate [extracellular space] <=> L-Lactate [periplasm]
   Genes: WP_038637692.1 or WP_038640648.1 or WP_038640818.1 or WP_038641605.1 or WP_038642212.1

170. L-lysine transport via diffusion (extracellular to periplasm)
   L-Lysine [extracellular space] <=> L-Lysine [periplasm]
   Genes: WP_003827397.1 or WP_038637692.1 or WP_038640648.1 or WP_038640818.1 or WP_038641605.1 or WP_038642212.1 or WP_038642755.1

171. L-Lyxose transport via diffusion (extracellular to periplasm)
   L-Lyxose [extracellular space] <=> L-Lyxose [periplasm]
   Genes: WP_038637692.1 or WP_038640648.1 or WP_038640818.1 or WP_038641605.1 or WP_038642212.1

172. D-Malate transport via diffusion (extracellular to periplasm)
   D-Malate [extracellular space] <=> D-Malate [periplasm]
   Genes: WP_038637692.1 or WP_038640648.1 or WP_038640818.1 or WP_038641605.1 or WP_038642212.1

173. Malate transport via diffusion (extracellular to periplasm)
   L-Malate [extracellular space] <=> L-Malate [periplasm]
   Genes: WP_038637692.1 or WP_038640648.1 or WP_038640818.1 or WP_038641605.1 or WP_038642212.1

174. Mannose 6-phosphate transport via diffusion (extracellular to periplasm)
   D-Mannose 6-phosphate [extracellular space] <=> D-Mannose 6-phosphate [periplasm]
   Genes: WP_038637692.1 or WP_038640648.1 or WP_038640818.1 or WP_038641605.1 or WP_038642212.1

175. 2-O-alpha-mannosyl-D-glycerate transport via diffusion (extracellular to periplasm)
   2(alpha-D-Mannosyl)-D-glycerate [extracellular space] <=> 2(alpha-D-Mannosyl)-D-glycerate [periplasm]
   Genes: WP_038637692.1 or WP_038640648.1 or WP_038640818.1 or WP_038641605.1 or WP_038642212.1

176. D-mannose transport via diffusion (extracellular to periplasm)
   D-Mannose [extracellular space] <=> D-Mannose [periplasm]
   Genes: WP_038637692.1 or WP_038640648.1 or WP_038640818.1 or WP_038641605.1 or WP_038642212.1

177. Melibiose transport via diffusion (extracellular to periplasm)
   Melibiose [extracellular space] <=> Melibiose [periplasm]
   Genes: WP_038637692.1 or WP_038640648.1 or WP_038640818.1 or WP_038641605.1 or WP_038642212.1

178. Methanol transport via diffusion (extracellular to periplasm)
   Methanol [extracellular space] <=> Methanol [periplasm]
   Genes: WP_003827397.1 or WP_038637692.1 or WP_038640818.1 or WP_038642212.1 or WP_038642755.1

179. L-methionine S-oxide diffusion (extracellular)
   L-Methionine Sulfoxide [extracellular space] <=> L-Methionine Sulfoxide [periplasm]
   Genes: WP_038637692.1 or WP_038640648.1 or WP_038640818.1 or WP_038641605.1 or WP_038642212.1

180. L-methionine transport via diffusion (extracellular to periplasm)
   L-Methionine [extracellular space] <=> L-Methionine [periplasm]
   Genes: WP_038637692.1 or WP_038640648.1 or WP_038640818.1 or WP_038641605.1 or WP_038642212.1

181. Magnesium (Mg+2) transport via diffusion (extracellular to periplasm)
   Magnesium [extracellular space] <=> Magnesium [periplasm]
   Genes: WP_003827397.1 or WP_038637692.1 or WP_038640648.1 or WP_038640818.1 or WP_038641605.1 or WP_038642212.1 or WP_038642755.1

182. Minocycline transport via diffusion (extracellular to periplasm)
   Minocycline [extracellular space] <=> Minocycline [periplasm]
   Genes: WP_038637692.1 or WP_038640818.1 or WP_038642212.1

183. S-methyl-L-methionine transport via diffusion (extracellular to periplasm)
   S-Methyl-L-methionine [extracellular space] <=> S-Methyl-L-methionine [periplasm]
   Genes: WP_038637692.1 or WP_038640648.1 or WP_038640818.1 or WP_038641605.1 or WP_038642212.1

184. Mannitol transport via diffusion (extracellular to periplasm)
   D-Mannitol [extracellular space] <=> D-Mannitol [periplasm]
   Genes: WP_038637692.1 or WP_038640648.1 or WP_038640818.1 or WP_038641605.1 or WP_038642212.1

185. Manganese (Mn+2) transport via diffusion (extracellular to periplasm)
   Mn2+ [extracellular space] <=> Mn2+ [periplasm]
   Genes: WP_003827397.1 or WP_038637692.1 or WP_038640648.1 or WP_038640818.1 or WP_038641605.1 or WP_038642212.1 or WP_038642755.1

186. Molybdate transport via diffusion (extracellular to periplasm)
   Molybdate [extracellular space] <=> Molybdate [periplasm]
   Genes: WP_003827397.1 or WP_038637692.1 or WP_038640648.1 or WP_038640818.1 or WP_038641605.1 or WP_038642212.1 or WP_038642755.1

187. Methanesulfonate transport via diffusion (extracellular to periplasm)
   Methanesulfonate [extracellular space] <=> Methanesulfonate [periplasm]
   Genes: WP_003827397.1 or WP_038637692.1 or WP_038640648.1 or WP_038640818.1 or WP_038641605.1 or WP_038642212.1 or WP_038642755.1

188. Nitrious oxide transport via diffusion (extracellular to periplasm)
   Nitrous oxide [extracellular space] <=> Nitrous oxide [periplasm]
   Genes: WP_038637692.1 or WP_038640648.1 or WP_038640818.1 or WP_038641605.1 or WP_038642212.1

189. Nicotinic acid transport via diffusion (extracellular to periplasm)
   Nicotinate [extracellular space] <=> Nicotinate [periplasm]
   Genes: WP_038637692.1 or WP_038640648.1 or WP_038640818.1 or WP_038641605.1 or WP_038642212.1

190. Sodium transport via diffusion (extracellular to periplasm)
   Sodium [extracellular space] <=> Sodium [periplasm]
   Genes: WP_003827397.1 or WP_038637692.1 or WP_038640648.1 or WP_038640818.1 or WP_038641605.1 or WP_038642212.1 or WP_038642755.1

191. Ammonia transport via diffusion (extracellular to periplasm)
   Ammonium [extracellular space] <=> Ammonium [periplasm]
   Genes: WP_003827397.1 or WP_038637692.1 or WP_038640648.1 or WP_038640818.1 or WP_038641605.1 or WP_038642212.1 or WP_038642755.1 (can also be spontaneous)

192. Nickel transport via diffusion (extracellular to periplasm)
   Nickel [extracellular space] <=> Nickel [periplasm]
   Genes: WP_003827397.1 or WP_038637692.1 or WP_038640648.1 or WP_038640818.1 or WP_038641605.1 or WP_038642212.1 or WP_038642755.1

193. NMN transport via diffusion (extracellular to periplasm)
   NMN [extracellular space] <=> NMN [periplasm]
   Genes: WP_038637692.1 or WP_038640648.1 or WP_038640818.1 or WP_038641605.1 or WP_038642212.1

194. Nitrite transport via diffusion (extracellular to periplasm)
   Nitrite [extracellular space] <=> Nitrite [periplasm]
   Genes: WP_003827397.1 or WP_038637692.1 or WP_038640648.1 or WP_038640818.1 or WP_038641605.1 or WP_038642212.1 or WP_038642755.1

195. Nitrate transport via diffusion (extracellular to periplasm)
   Nitrate [extracellular space] <=> Nitrate [periplasm]
   Genes: WP_003827397.1 or WP_038637692.1 or WP_038640648.1 or WP_038640818.1 or WP_038641605.1 or WP_038642212.1 or WP_038642755.1

196. Nitric oxide transport via diffusion (extracellular to periplasm)
   Nitric oxide [extracellular space] <=> Nitric oxide [periplasm]
   Genes: WP_038637692.1 or WP_038640648.1 or WP_038640818.1 or WP_038641605.1 or WP_038642212.1

197. Oxygen transport via diffusion (extracellular to periplasm)
   O2 [extracellular space] <=> O2 [periplasm]
   Genes: WP_038637692.1 or WP_038640648.1 or WP_038640818.1 or WP_038641605.1 or WP_038642212.1

198. Oxaloacetate transport via diffusion extracellular to periplasm, EC 5.3.2.2
   Oxaloacetate [extracellular space] <=> Oxaloacetate [periplasm]
   Genes: WP_038637692.1 or WP_038638141.1 or WP_038640818.1 or WP_038641176.1 or WP_038642212.1

199. Octanoate transport via diffusion (extracellular to periplasm)
   Octanoate (n-C8:0) [extracellular space] <=> Octanoate (n-C8:0) [periplasm]
   Genes: WP_038637692.1 or WP_038640648.1 or WP_038640818.1 or WP_038641605.1 or WP_038642212.1

200. Ornithine transport via diffusion (extracellular to periplasm)
   Ornithine [extracellular space] <=> Ornithine [periplasm]
   Genes: WP_038637692.1 or WP_038640648.1 or WP_038640818.1 or WP_038641605.1 or WP_038642212.1

201. Orotate transport via diffusion (extracellular to periplasm)
   Orotate [extracellular space] <=> Orotate [periplasm]
   Genes: WP_038637692.1 or WP_038640648.1 or WP_038640818.1 or WP_038641605.1 or WP_038642212.1

202. Phenethylacetaldehyde transport via diffusion (extracellular to periplasm)
   Phenylacetaldehyde [extracellular space] <=> Phenylacetaldehyde [periplasm]
   Genes: WP_038637692.1 or WP_038640648.1 or WP_038640818.1 or WP_038641605.1 or WP_038642212.1

203. Phosphoenolpyruvate transport via diffusion extracellular to periplasm
   Phosphoenolpyruvate [extracellular space] <=> Phosphoenolpyruvate [periplasm]

204. L-phenylalanine transport via diffusion (extracellular to periplasm)
   L-Phenylalanine [extracellular space] <=> L-Phenylalanine [periplasm]
   Genes: WP_038637692.1 or WP_038640648.1 or WP_038640818.1 or WP_038641605.1 or WP_038642212.1

205. Phosphate transport via diffusion (extracellular to periplasm)
   Phosphate [extracellular space] <=> Phosphate [periplasm]
   Genes: WP_003827397.1 or WP_038637692.1 or WP_038640648.1 or WP_038640818.1 or WP_038641605.1 or WP_038642212.1 or WP_038642755.1

206. Pantothenate transport via diffusion (extracellular to periplasm)
   (R)-Pantothenate [extracellular space] <=> (R)-Pantothenate [periplasm]
   Genes: WP_038637692.1 or WP_038640648.1 or WP_038640818.1 or WP_038641605.1 or WP_038642212.1

207. Propanal transport via diffusion (extracellular to periplasm)
   Propanal [extracellular space] <=> Propanal [periplasm]
   Genes: WP_038637692.1 or WP_038640648.1 or WP_038640818.1 or WP_038641605.1 or WP_038642212.1

208. Propionate transport via diffusion
   Propionate (n-C3:0) [extracellular space] <=> Propionate (n-C3:0) [periplasm]
   Genes: WP_003827397.1 or WP_038637692.1 or WP_038640648.1 or WP_038640818.1 or WP_038641605.1 or WP_038642212.1 or WP_038642755.1

209. 3-phenylpropionate transport via diffusion (extracellular to periplasm)
   Phenylpropanoate [extracellular space] <=> Phenylpropanoate [periplasm]
   Genes: WP_038637692.1 or WP_038640648.1 or WP_038640818.1 or WP_038641605.1 or WP_038642212.1

210. Phosphonate transport via diffusion (extracellular to periplasm)
   Phosphonate [extracellular space] <=> Phosphonate [periplasm]
   Genes: WP_038637692.1 or WP_038640648.1 or WP_038640818.1 or WP_038641605.1 or WP_038642212.1

211. L-Prolinylglycine transport via diffusion (extracellular to periplasm)
   L-Prolinylglycine [extracellular space] <=> L-Prolinylglycine [periplasm]
   Genes: WP_038637692.1 or WP_038640648.1 or WP_038640818.1 or WP_038641605.1 or WP_038642212.1

212. L-proline transport via diffusion (extracellular to periplasm)
   L-Proline [extracellular space] <=> L-Proline [periplasm]
   Genes: WP_038637692.1 or WP_038640648.1 or WP_038640818.1 or WP_038641605.1 or WP_038642212.1

213. Phospho-L-serine transport via diffusion (extracellular to periplasm)
   O-Phospho-L-serine [extracellular space] <=> O-Phospho-L-serine [periplasm]
   Genes: WP_038637692.1 or WP_038640648.1 or WP_038640818.1 or WP_038641605.1 or WP_038642212.1

214. Putrescine transport via diffusion (extracellular to periplasm)
   Putrescine [extracellular space] <=> Putrescine [periplasm]
   Genes: WP_038637692.1 or WP_038640648.1 or WP_038640818.1 or WP_038641605.1 or WP_038642212.1

215. Pyridoxamine transport via diffusion (extracellular)
   Pyridoxamine [extracellular space] <=> Pyridoxamine [periplasm]
   Genes: WP_038637692.1 or WP_038640818.1 or WP_038642212.1

216. Pyridoxine transport via diffusion (extracellular)
   Pyridoxine [extracellular space] <=> Pyridoxine [periplasm]
   Genes: WP_038637692.1 or WP_038640818.1 or WP_038642212.1

217. Pyruvate transport via diffusion (extracellular to periplasm)
   Pyruvate [extracellular space] <=> Pyruvate [periplasm]
   Genes: WP_003827397.1 or WP_038637692.1 or WP_038640648.1 or WP_038640818.1 or WP_038641605.1 or WP_038642212.1 or WP_038642755.1

218. Quinate transport via diffusion (extracellular to periplasm)
   Quinate [extracellular space] <=> Quinate [periplasm]
   Genes: WP_038637692.1 or WP_038640818.1 or WP_038642212.1

219. Ribose 5-phosphate transport via diffusion (extracellular to periplasm)
   Alpha-D-Ribose 5-phosphate [extracellular space] <=> Alpha-D-Ribose 5-phosphate [periplasm]
   Genes: WP_038637692.1 or WP_038640648.1 or WP_038640818.1 or WP_038641605.1 or WP_038642212.1

220. Raffinose transport transport via diffusion extracellular to periplasm
   Raffinose [extracellular space] <=> Raffinose [periplasm]
   Genes: WP_038637692.1 or WP_038638141.1 or WP_038640423.1 or WP_038640818.1 or WP_038641176.1 or WP_038642212.1

221. Ribose transport via diffusion (extracellular to periplasm)
   D-Ribose [extracellular space] <=> D-Ribose [periplasm]
   Genes: WP_038637692.1 or WP_038640648.1 or WP_038640818.1 or WP_038641605.1 or WP_038642212.1

222. L-rhamnose transport via diffusion (extracellular to periplasm)
   L-Rhamnose [extracellular space] <=> L-Rhamnose [periplasm]
   Genes: WP_038637692.1 or WP_038640648.1 or WP_038640818.1 or WP_038641605.1 or WP_038642212.1

223. D-sorbitol transport via diffusion (extracellular to periplasm)
   D-Sorbitol [extracellular space] <=> D-Sorbitol [periplasm]
   Genes: WP_038637692.1 or WP_038640648.1 or WP_038640818.1 or WP_038641605.1 or WP_038642212.1

224. L-serine transport via diffusion (extracellular to periplasm)
   L-Serine [extracellular space] <=> L-Serine [periplasm]
   Genes: WP_038637692.1 or WP_038640648.1 or WP_038640818.1 or WP_038641605.1 or WP_038642212.1

225. Shikimate transport via diffusion (extracellular to periplasm)
   Shikimate [extracellular space] <=> Shikimate [periplasm]
   Genes: WP_038637692.1 or WP_038640648.1 or WP_038640818.1 or WP_038641605.1 or WP_038642212.1

226. Sulfite transport via diffusion (extracellular to periplasm)
   Sulfite [extracellular space] <=> Sulfite [periplasm]
   Genes: WP_003827397.1 or WP_038637692.1 or WP_038640648.1 or WP_038640818.1 or WP_038641605.1 or WP_038642212.1 or WP_038642755.1

227. Sulfate transport via diffusion (extracellular to periplasm)
   Sulfate [extracellular space] <=> Sulfate [periplasm]
   Genes: WP_003827397.1 or WP_038637692.1 or WP_038640648.1 or WP_038640818.1 or WP_038641605.1 or WP_038642212.1 or WP_038642755.1

228. Spermidine transport via diffusion (extracellular to periplasm)
   Spermidine [extracellular space] <=> Spermidine [periplasm]
   Genes: WP_038637692.1 or WP_038640648.1 or WP_038640818.1 or WP_038641605.1 or WP_038642212.1

229. Succinate transport via diffusion (extracellular to periplasm)
   Succinate [extracellular space] <=> Succinate [periplasm]
   Genes: WP_038637692.1 or WP_038640648.1 or WP_038640818.1 or WP_038641605.1 or WP_038642212.1

230. Sucrose transport transport via diffusion (extracellular to periplasm)
   Sucrose [extracellular space] <=> Sucrose [periplasm]
   Genes: WP_038637692.1 or WP_038640818.1 or WP_038642212.1

231. Sucrose transport via permease
   Sucrose [periplasm] => Sucrose [cytosol]
   Genes: WP_032939582.1

232. Sulfoaceate transport via diffusion (extracellular to periplasm)
   Sulfoacetate [extracellular space] <=> Sulfoacetate [periplasm]
   Genes: WP_003827397.1 or WP_038637692.1 or WP_038640648.1 or WP_038640818.1 or WP_038641605.1 or WP_038642212.1 or WP_038642755.1

233. D Tagatose transport via diffusion extracellular to periplasm
   D-Tagatose [extracellular space] <=> D-Tagatose [periplasm]
   Genes: WP_038637692.1 or WP_038638141.1 or WP_038640818.1 or WP_038641176.1 or WP_038642212.1

234. D-tartrate transport via diffusion (extracellular to periplasm)
   D-tartrate [extracellular space] <=> D-tartrate [periplasm]
   Genes: WP_038637692.1 or WP_038640818.1 or WP_038642212.1

235. Tartrate transport via diffusion (extracellular to periplasm)
   L-tartrate [extracellular space] <=> L-tartrate [periplasm]
   Genes: WP_038637692.1 or WP_038640648.1 or WP_038640818.1 or WP_038641605.1 or WP_038642212.1

236. Taurine transport via diffusion (extracellular to periplasm)
   Taurine [extracellular space] <=> Taurine [periplasm]
   Genes: WP_003827397.1 or WP_038637692.1 or WP_038640648.1 or WP_038640818.1 or WP_038641605.1 or WP_038642212.1 or WP_038642755.1

237. Thiocyanate transport via diffusion (extracellular to periplasm)
   Thiocyanate [extracellular space] <=> Thiocyanate [periplasm]
   Genes: WP_038637692.1 or WP_038640648.1 or WP_038640818.1 or WP_038641605.1 or WP_038642212.1

238. Tetrathionate transport via diffusion extracellular to periplasm
   Tetrathionate [extracellular space] <=> Tetrathionate [periplasm]
   Genes: WP_038637692.1 or WP_038638141.1 or WP_038640818.1 or WP_038641176.1 or WP_038642212.1

239. Thymidine transport via diffusion (extracellular to periplasm)
   Thymidine [extracellular space] <=> Thymidine [periplasm]
   Genes: WP_038637692.1 or WP_038640648.1 or WP_038640818.1 or WP_038641605.1 or WP_038642212.1

240. Thiamine transport via diffusion (extracellular to periplasm)
   Thiamin [extracellular space] <=> Thiamin [periplasm]
   Genes: WP_038637692.1 or WP_038640648.1 or WP_038640818.1 or WP_038641605.1 or WP_038642212.1

241. Phospho-L-threonine transport via diffusion (extracellular to periplasm)
   L-Threonine O-3-phosphate [extracellular space] <=> L-Threonine O-3-phosphate [periplasm]
   Genes: WP_038637692.1 or WP_038640648.1 or WP_038640818.1 or WP_038641605.1 or WP_038642212.1

242. L-threonine transport via diffusion (extracellular to periplasm)
   L-Threonine [extracellular space] <=> L-Threonine [periplasm]
   Genes: WP_038637692.1 or WP_038640648.1 or WP_038640818.1 or WP_038641605.1 or WP_038642212.1

243. Trimethylamine N-oxide transport via diffusion (extracellular to periplasm)
   Trimethylamine N-oxide [extracellular space] <=> Trimethylamine N-oxide [periplasm]
   Genes: WP_038637692.1 or WP_038640648.1 or WP_038640818.1 or WP_038641605.1 or WP_038642212.1

244. Trimethylamine transport via diffusion (extracellular to periplasm)
   Trimethylamine [extracellular space] <=> Trimethylamine [periplasm]
   Genes: WP_038637692.1 or WP_038640648.1 or WP_038640818.1 or WP_038641605.1 or WP_038642212.1

245. Trehalose transport via diffusion (extracellular to periplasm)
   Trehalose [extracellular space] <=> Trehalose [periplasm]
   Genes: WP_038637692.1 or WP_038640648.1 or WP_038640818.1 or WP_038641605.1 or WP_038642212.1

246. L-tryptophan transport via diffusion (extracellular to periplasm)
   L-Tryptophan [extracellular space] <=> L-Tryptophan [periplasm]
   Genes: WP_038637692.1 or WP_038640648.1 or WP_038640818.1 or WP_038641605.1 or WP_038642212.1

247. Thiosulfate transport via diffusion (extracellular to periplasm)
   Thiosulfate [extracellular space] <=> Thiosulfate [periplasm]
   Genes: WP_003827397.1 or WP_038637692.1 or WP_038640648.1 or WP_038640818.1 or WP_038641605.1 or WP_038642212.1 or WP_038642755.1

248. Tetracycline transport via diffusion (extracellular to periplasm)
   Tetracycline [extracellular space] <=> Tetracycline [periplasm]
   Genes: WP_038637692.1 or WP_038640818.1 or WP_038642212.1

249. Tyramine transport via diffusion (extracellular to periplasm)
   Tyramine [extracellular space] <=> Tyramine [periplasm]
   Genes: WP_038637692.1 or WP_038640648.1 or WP_038640818.1 or WP_038641605.1 or WP_038642212.1

250. Phopho-L-tyrosine transport via diffusion (extracellular to periplasm)
   Phosphotyrosine [extracellular space] <=> Phosphotyrosine [periplasm]
   Genes: WP_038637692.1 or WP_038640648.1 or WP_038640818.1 or WP_038641605.1 or WP_038642212.1

251. L-tyrosine transport via diffusion (extracellular to periplasm)
   L-Tyrosine [extracellular space] <=> L-Tyrosine [periplasm]
   Genes: WP_038637692.1 or WP_038640648.1 or WP_038640818.1 or WP_038641605.1 or WP_038642212.1

252. UDP-N-acetyl-D-glucosamine transport via diffusion (extracellular to periplasm)
   UDP-N-acetyl-D-glucosamine [extracellular space] <=> UDP-N-acetyl-D-glucosamine [periplasm]
   Genes: WP_038637692.1 or WP_038640648.1 or WP_038640818.1 or WP_038641605.1 or WP_038642212.1

253. UDP-N-acetyl-D-galactosamine transport via diffusion (extracellular to periplasm)
   UDP-N-acetyl-D-galactosamine [extracellular space] <=> UDP-N-acetyl-D-galactosamine [periplasm]
   Genes: WP_038637692.1 or WP_038640648.1 or WP_038640818.1 or WP_038641605.1 or WP_038642212.1

254. UDPgalactose transport via diffusion (extracellular to periplasm)
   UDPgalactose [extracellular space] <=> UDPgalactose [periplasm]
   Genes: WP_038637692.1 or WP_038640648.1 or WP_038640818.1 or WP_038641605.1 or WP_038642212.1

255. UDP-D-glucuronate transport via diffusion (extracellular to periplasm)
   UDP-D-glucuronate [extracellular space] <=> UDP-D-glucuronate [periplasm]
   Genes: WP_038637692.1 or WP_038640648.1 or WP_038640818.1 or WP_038641605.1 or WP_038642212.1

256. UDPglucose transport via diffusion (extracellular to periplasm)
   UDPglucose [extracellular space] <=> UDPglucose [periplasm]
   Genes: WP_038637692.1 or WP_038640648.1 or WP_038640818.1 or WP_038641605.1 or WP_038642212.1

257. UMP transport via diffusion (extracellular to periplasm)
   UMP [extracellular space] <=> UMP [periplasm]
   Genes: WP_038637692.1 or WP_038640648.1 or WP_038640818.1 or WP_038641605.1 or WP_038642212.1

258. Uracil transport via diffusion (extracellular to periplasm)
   Uracil [extracellular space] <=> Uracil [periplasm]
   Genes: WP_038637692.1 or WP_038640648.1 or WP_038640818.1 or WP_038641605.1 or WP_038642212.1

259. Urea transport via diffusion (extracellular to periplasm)
   Urea [extracellular space] <=> Urea [periplasm]
   Genes: WP_038637692.1 or WP_038640818.1 or WP_038641605.1 or WP_038642212.1

260. L-valine transport via diffusion (extracellular to periplasm)
   L-Valine [extracellular space] <=> L-Valine [periplasm]
   Genes: WP_003827397.1 or WP_038637692.1 or WP_038640648.1 or WP_038640818.1 or WP_038641605.1 or WP_038642212.1 or WP_038642755.1

261. Xanthine transport via diffusion (extracellular to periplasm)
   Xanthine [extracellular space] <=> Xanthine [periplasm]
   Genes: WP_038637692.1 or WP_038640648.1 or WP_038640818.1 or WP_038641605.1 or WP_038642212.1

262. XMP transport via diffusion (extracellular to periplasm)
   Xanthosine 5'-phosphate [extracellular space] <=> Xanthosine 5'-phosphate [periplasm]
   Genes: WP_038637692.1 or WP_038640648.1 or WP_038640818.1 or WP_038641605.1 or WP_038642212.1

263. Xanthosine transport via diffusion (extracellular to periplasm)
   Xanthosine [extracellular space] <=> Xanthosine [periplasm]
   Genes: WP_038637692.1 or WP_038640648.1 or WP_038640818.1 or WP_038641605.1 or WP_038642212.1

264. D-xylose transport via diffusion (extracellular to periplasm)
   D-Xylose [extracellular space] <=> D-Xylose [periplasm]
   Genes: WP_038637692.1 or WP_038640648.1 or WP_038640818.1 or WP_038641605.1 or WP_038642212.1

265. L-xylulose transport via diffusion (extracellular to periplasm)
   L-Xylulose [extracellular space] <=> L-Xylulose [periplasm]
   Genes: WP_038637692.1 or WP_038640648.1 or WP_038640818.1 or WP_038641605.1 or WP_038642212.1

266. Zinc (Zn+2) transport via diffusion (extracellular to periplasm)
   Zinc [extracellular space] <=> Zinc [periplasm]
   Genes: WP_003827397.1 or WP_038637692.1 or WP_038640648.1 or WP_038640818.1 or WP_038641605.1 or WP_038642212.1 or WP_038642755.1